One subsystem of KBase model GCF_000015025.1, a genome-scale metabolic model of Acidothermus cellulolyticus 11B: 3 reactions and 1 gene.
The model file names no subsystems; reactions are grouped by the subsystem or pathway that their identifiers have in BiGG, VMH, KEGG or MetaCyc, so a group may be only a fragment of its pathway.

reaction | equation | compartment | EC | gene rule | PMID
AMP,sulfite:thioredoxin-disulfide oxidoreductase(adenosine-5'-phosphosulfate-forming) | APS + trdrd -> AMP + H+ + Sulfite + trdox | cytosol | 1.8.4.10 | ACEL_RS10620 | -
adenosine 3',5'-bisphosphate,sulfite:oxidized-thioredoxin oxidoreductase (3'-phosphoadenosine-5'-phosphosulfate -forming) | 3-phosphoadenylylsulfate + trdrd -> Adenosine 3-5-bisphosphate + H+ + Sulfite + trdox | cytosol | 1.8.4.8 | ACEL_RS10620 | -
L-homocysteine hydrogen-sulfide-lyase (deaminating; 2-oxobutanoate-forming) | NH3 + H+ + 2-Oxobutyrate + H2S -> H2O + Homocysteine | cytosol | 4.4.1.2 | - | -

Subsystem: Sulfur metabolism